alpha-tomatine degradation in an organism or community that the file does not name
Subsystem of GCA_029023785.1 (dienerlab/2026_strain_course), a genome-scale metabolic model of an organism or community that the file does not name. It holds 15 reactions and 10 genes.

1. cellobiose glucohydrolase, EC 3.2.1.21
   H2O + CELB → 2 beta-D-Glucose  (cytosol)
   Genes: CP118955_1_1589 or CP118955_1_1878 or CP118955_1_1962 or CP118955_1_272 or CP118955_1_31 or CP118955_1_314 or CP118955_1_317 or CP118955_1_534 or CP118955_1_544 or CP118955_1_749

2. cellobiose glucohydrolase, EC 3.2.1.21
   H2O + CELB → 2 D-Glucose  (cytosol)
   Genes: CP118955_1_1589 or CP118955_1_1878 or CP118955_1_1962 or CP118955_1_272 or CP118955_1_31 or CP118955_1_314 or CP118955_1_317 or CP118955_1_534 or CP118955_1_544 or CP118955_1_749

3. beta-glucosidase (methyl-alpha-D-glucoside), EC 3.2.1.21
   H2O + alpha-Methyl-D-glucoside ⇌ D-Glucose + Methanol  (cytosol)
   Genes: CP118955_1_1589 or CP118955_1_1878 or CP118955_1_1962 or CP118955_1_272 or CP118955_1_31 or CP118955_1_314 or CP118955_1_317 or CP118955_1_534 or CP118955_1_544 or CP118955_1_749

4. beta-glucosidase, EC 3.2.1.21
   H2O + beta-Methylglucoside ⇌ D-Glucose + Methanol  (cytosol)
   Genes: CP118955_1_1589 or CP118955_1_1878 or CP118955_1_1962 or CP118955_1_272 or CP118955_1_31 or CP118955_1_314 or CP118955_1_317 or CP118955_1_534 or CP118955_1_544 or CP118955_1_749

5. beta-D-Glucosyl-2-coumarinate glucohydrolase, EC 3.2.1.21
   H2O + beta-D-Glucosyl-2-coumarinate → D-Glucose + 2-Coumarinate  (cytosol)
   Genes: CP118955_1_1589 or CP118955_1_1878 or CP118955_1_1962 or CP118955_1_272 or CP118955_1_31 or CP118955_1_314 or CP118955_1_317 or CP118955_1_534 or CP118955_1_544 or CP118955_1_749

6. D-Glucoside glucohydrolase, EC 3.2.1.21
   H2O + D-Glucoside → D-Glucose + ROH  (cytosol)
   Genes: CP118955_1_1589 or CP118955_1_1878 or CP118955_1_1962 or CP118955_1_272 or CP118955_1_31 or CP118955_1_314 or CP118955_1_317 or CP118955_1_534 or CP118955_1_544 or CP118955_1_749

7. Cyanoglycoside glucohydrolase, EC 3.2.1.21
   H2O + Cyanoglycoside → D-Glucose + Cyanohydrin  (cytosol)
   Genes: CP118955_1_1589 or CP118955_1_1878 or CP118955_1_1962 or CP118955_1_272 or CP118955_1_31 or CP118955_1_314 or CP118955_1_317 or CP118955_1_534 or CP118955_1_544 or CP118955_1_749

8. cellobiose glucohydrolase, EC 3.2.1.21
   H2O + beta-Cellobiose → 2 beta-D-Glucose  (cytosol)
   Genes: CP118955_1_1589 or CP118955_1_1878 or CP118955_1_1962 or CP118955_1_272 or CP118955_1_31 or CP118955_1_314 or CP118955_1_317 or CP118955_1_534 or CP118955_1_544 or CP118955_1_749

9. cellobiose glucohydrolase, EC 3.2.1.21
   H2O + alpha-Cellobiose → 2 ALPHA-D-GLUCOSE  (cytosol)
   Genes: CP118955_1_1589 or CP118955_1_1878 or CP118955_1_1962 or CP118955_1_272 or CP118955_1_31 or CP118955_1_314 or CP118955_1_317 or CP118955_1_534 or CP118955_1_544 or CP118955_1_749

10. Cyanoglycoside glucohydrolase, EC 3.2.1.21
   H2O + Cyanoglycoside → beta-D-Glucose + Cyanohydrin  (cytosol)
   Genes: CP118955_1_1589 or CP118955_1_1878 or CP118955_1_1962 or CP118955_1_272 or CP118955_1_31 or CP118955_1_314 or CP118955_1_317 or CP118955_1_534 or CP118955_1_544 or CP118955_1_749

11. Cyanoglycoside glucohydrolase, EC 3.2.1.21
   H2O + Cyanoglycoside → Cyanohydrin + ALPHA-D-GLUCOSE  (cytosol)
   Genes: CP118955_1_1589 or CP118955_1_1878 or CP118955_1_1962 or CP118955_1_272 or CP118955_1_31 or CP118955_1_314 or CP118955_1_317 or CP118955_1_534 or CP118955_1_544 or CP118955_1_749

12. beta-D-Glucosyl-2-coumarinate glucohydrolase, EC 3.2.1.21
   H2O + beta-D-Glucosyl-2-coumarinate → beta-D-Glucose + 2-Coumarinate  (cytosol)
   Genes: CP118955_1_1589 or CP118955_1_1878 or CP118955_1_1962 or CP118955_1_272 or CP118955_1_31 or CP118955_1_314 or CP118955_1_317 or CP118955_1_534 or CP118955_1_544 or CP118955_1_749

13. beta-D-Glucosyl-2-coumarinate glucohydrolase, EC 3.2.1.21
   H2O + beta-D-Glucosyl-2-coumarinate → 2-Coumarinate + ALPHA-D-GLUCOSE  (cytosol)
   Genes: CP118955_1_1589 or CP118955_1_1878 or CP118955_1_1962 or CP118955_1_272 or CP118955_1_31 or CP118955_1_314 or CP118955_1_317 or CP118955_1_534 or CP118955_1_544 or CP118955_1_749

14. 1,4-beta-D-Glucan glucohydrolase, EC 3.2.1.21
   H2O + Cellulose → beta-D-Glucose  (cytosol)
   Genes: CP118955_1_1589 or CP118955_1_1878 or CP118955_1_1962 or CP118955_1_272 or CP118955_1_31 or CP118955_1_314 or CP118955_1_317 or CP118955_1_534 or CP118955_1_544 or CP118955_1_749

15. Extracellular cellulose degradation, EC 3.2.1.21
   499 H2O + Cellulose-e0 → 500 D-Glucose  (extracellular space)
   Genes: CP118955_1_1589 or CP118955_1_1878 or CP118955_1_1962 or CP118955_1_272 or CP118955_1_31 or CP118955_1_314 or CP118955_1_317 or CP118955_1_534 or CP118955_1_544 or CP118955_1_749